Metabolic pathways - Roseovarius rhodophyticola (part 4 of 4)
KEGG pathway rrl01100
Organism: Roseovarius rhodophyticola (Prokaryotes > Bacteria > Alphaproteobacteria > Roseovarius)
The steps and any description are KEGG's general ones. This genome's genes are matched to them by orthology.
Only part of this genome's gene assignments is listed here.

Further reactions
* Xanthine <=> Xanthosine 5'-phosphate. Xanthosine 5'-phosphate + Diphosphate <=> Xanthine + 5-Phospho-alpha-D-ribose 1-diphosphate (R02142, EC 2.4.2.22). Catalysed by xanthine phosphoribosyltransferase: gpt.
* Xanthosine 5'-phosphate <=> Xanthosine. Xanthosine 5'-phosphate + H2O <=> Xanthosine + Orthophosphate (R02719, EC 3.1.3.5). Catalysed by 5'/3'-nucleotidase: surE.
* dGTP <=> dGMP. dGTP + H2O <=> dGMP + Diphosphate (R01855, EC 3.6.1.-). Catalysed by XTP/dITP diphosphohydrolase: rdgB (RZS32_007855).
* Deoxyguanosine <=> dGMP. dGMP + H2O <=> Deoxyguanosine + Orthophosphate (R01968, EC 3.1.3.5). Catalysed by 5'/3'-nucleotidase: surE.
* Tetrahydrofolate <=> 10-Formyltetrahydrofolate. L-Methionyl-tRNA + 10-Formyltetrahydrofolate <=> Tetrahydrofolate + N-Formylmethionyl-tRNA (R03940, EC 2.1.2.9). Catalysed by methionyl-tRNA formyltransferase: fmt (RZS32_004260).
* Tetrahydrofolate <=> 5,10-Methenyltetrahydrofolate. 5'-Phosphoribosylglycinamide + 5,10-Methenyltetrahydrofolate + H2O <=> 5'-Phosphoribosyl-N-formylglycinamide + Tetrahydrofolate (R04326, EC 2.1.2.2). Catalysed by phosphoribosylglycinamide formyltransferase 1: purN.
* Thiosulfate <=> Sulfite. Thiosulfate + Cyanide ion <=> Sulfite + Thiocyanate (R01931, EC 2.8.1.1). Catalysed by thiosulfate/3-mercaptopyruvate sulfurtransferase: sseA.
* AMP <=> Adenine. AMP + H2O <=> Adenine + D-Ribose 5-phosphate (R00182, EC 3.2.2.4). Catalysed by AMP nucleosidase: RZS32_006320.
* Adenosine <=> Adenine. Adenosine + Orthophosphate <=> Adenine + alpha-D-Ribose 1-phosphate (R01561, EC 2.4.2.1). Catalysed by purine-nucleoside/S-methyl-5'-thioadenosine phosphorylase / adenosine deaminase: pgeF.
* AMP <=> Adenine. AMP + Diphosphate <=> Adenine + 5-Phospho-alpha-D-ribose 1-diphosphate (R00190, EC 2.4.2.7). Catalysed by adenine phosphoribosyltransferase: RZS32_009810.
* ATP <=> AMP. ATP + H2O <=> AMP + Diphosphate (R00087, EC 3.6.1.9). Catalysed by nucleoside triphosphate diphosphatase: mazG.
* 3',5'-Cyclic AMP <=> AMP. 3',5'-Cyclic AMP + H2O <=> AMP (R00191, EC 3.1.4.53). Catalysed by 3',5'-cyclic-AMP phosphodiesterase: RZS32_002920.
* dATP <=> dADP. dATP + Pyruvate <=> dADP + Phosphoenolpyruvate (R01138, EC 2.7.1.40). Catalysed by pyruvate kinase: pyk.
* dAMP <=> Deoxyadenosine. dAMP + H2O <=> Deoxyadenosine + Orthophosphate (R02088, EC 3.1.3.5). Catalysed by 5'/3'-nucleotidase: surE.
* Methanethiol <=> Dimethyl sulfide. S-Adenosyl-L-methionine + Methanethiol <=> S-Adenosyl-L-homocysteine + Dimethyl sulfide (R11546, EC 2.1.1.334). Catalysed by methanethiol S-methyltransferase: RZS32_017375.
* Cob(I)yrinate a,c diamide <=> Adenosyl cobyrinate a,c diamide. Cob(I)yrinate a,c diamide + ATP <=> Adenosyl cobyrinate a,c diamide + Triphosphate (R05220, EC 2.5.1.17). Catalysed by cob(I)alamin adenosyltransferase: cobO.
* 1-(5'-Phosphoribosyl)-5-amino-4-imidazolecarboxamide <=> 5-Amino-4-imidazolecarboxyamide. 1-(5'-Phosphoribosyl)-5-amino-4-imidazolecarboxamide + Diphosphate <=> 5-Amino-4-imidazolecarboxyamide + 5-Phospho-alpha-D-ribose 1-diphosphate (R04378, EC 2.4.2.7). Catalysed by adenine phosphoribosyltransferase: RZS32_009810.
* Chloroxanthin <=> 3,4-Dihydrospheroidene. Chloroxanthin + S-Adenosyl-L-methionine <=> 3,4-Dihydrospheroidene + S-Adenosyl-L-homocysteine (R07533, EC 2.1.1.210). Catalysed by demethylspheroidene O-methyltransferase: RZS32_013225.
* Chloroxanthin <=> Demethylspheroidene (R07534, EC 1.3.99.27). Catalysed by 1-hydroxycarotenoid 3,4-desaturase: crtD.
* Demethylspheroidene <=> Spheroidene. Demethylspheroidene + S-Adenosyl-L-methionine <=> Spheroidene + S-Adenosyl-L-homocysteine (R07535, EC 2.1.1.210). Catalysed by demethylspheroidene O-methyltransferase: RZS32_013225.
* Dimethylallyl diphosphate <=> tRNA containing 6-isopentenyladenosine. Dimethylallyl diphosphate + tRNA adenine <=> Diphosphate + tRNA containing 6-isopentenyladenosine (R01122, EC 2.5.1.75). Catalysed by tRNA dimethylallyltransferase: miaA (RZS32_016520).
* 2-Oxobutanoate <=> Propanoyl-CoA. 2 Oxidized ferredoxin + 2-Oxobutanoate + CoA <=> 2 Reduced ferredoxin + Propanoyl-CoA + CO2 + 2 H+ (R01199, EC 1.2.7.1). Catalysed by pyruvate ferredoxin oxidoreductase alpha subunit: RZS32_002800; pyruvate ferredoxin oxidoreductase beta subunit: RZS32_002790.
* CTP <=> CMP. CTP + H2O <=> CMP + Diphosphate (R00515, EC 3.6.1.9). Catalysed by nucleoside triphosphate diphosphatase: mazG.
* CMP <=> Cytidine. CMP + H2O <=> Cytidine + Orthophosphate (R00511, EC 3.1.3.5). Catalysed by 5'/3'-nucleotidase: surE.
* CDP <=> CMP. ATP + CMP <=> ADP + CDP (R00512, EC 2.7.4.25). Catalysed by CMP/dCMP kinase: cmk (RZS32_002195).
* dCTP <=> dUTP. dCTP + H2O <=> dUTP + Ammonia (R02325, EC 3.5.4.13). Catalysed by dCTP deaminase: RZS32_015640.
* dUDP <=> dUMP. ATP + dUMP <=> ADP + dUDP (R02098, EC 2.7.4.9). Catalysed by dTMP kinase: tmk.
* L-Lysine <=> (3S)-3,6-Diaminohexanoate (R00461, EC 5.4.3.2). Catalysed by lysine 2,3-aminomutase: RZS32_017630.
* L-Serine <=> Dehydroalanine. L-Serine <=> Dehydroalanine + H2O (R00590, EC 4.3.1.17). Catalysed by L-serine dehydratase: RZS32_007170.
* Uroporphyrinogen I <=> Coproporphyrinogen I. Uroporphyrinogen I <=> Coproporphyrinogen I + 4 CO2 (R04972, EC 4.1.1.37). Catalysed by uroporphyrinogen decarboxylase: hemE.
* Protoporphyrin <=> Magnesium protoporphyrin. ATP + Protoporphyrin + Magnesium cation + H2O <=> ADP + Orthophosphate + Magnesium protoporphyrin + 2 H+ (R03877, EC 6.6.1.1). Catalysed by magnesium chelatase subunit I: bchI (RZS32_013185).
* Magnesium protoporphyrin <=> Magnesium protoporphyrin monomethyl ester. S-Adenosyl-L-methionine + Magnesium protoporphyrin <=> S-Adenosyl-L-homocysteine + Magnesium protoporphyrin monomethyl ester (R04237, EC 2.1.1.11). Catalysed by magnesium-protoporphyrin O-methyltransferase: bchM (RZS32_013345).
* Links NADPH + Magnesium protoporphyrin monomethyl ester and NADP+ + Divinylprotochlorophyllide. Magnesium protoporphyrin monomethyl ester + 3 NADPH + 3 H+ + 3 Oxygen <=> Divinylprotochlorophyllide + 3 NADP+ + 5 H2O (R10068, EC 1.14.13.81). Catalysed by magnesium-protoporphyrin IX monomethyl ester (oxidative) cyclase: acsF (RZS32_013315).
* Divinylprotochlorophyllide <=> Protochlorophyllide. Divinylprotochlorophyllide + 2 H+ <=> Protochlorophyllide (R06271). Catalysed by divinyl protochlorophyllide a 8-vinyl-reductase: bchJ (RZS32_013405), bchJ (RZS32_016550).
* Chlorophyllide <=> Chlorophyll a. Chlorophyllide + Phytyl diphosphate <=> Chlorophyll a + Diphosphate (R06284, EC 2.5.1.62). Catalysed by chlorophyll/bacteriochlorophyll a synthase: chlG (RZS32_013385).
* Protochlorophyllide <=> Chlorophyllide. Chlorophyllide + Oxidized ferredoxin + 2 ADP + 2 Orthophosphate <=> Protochlorophyllide + Reduced ferredoxin + 2 ATP + 2 H2O (R06282, EC 1.3.7.7). Catalysed by light-independent protochlorophyllide reductase subunit L: bchL (RZS32_013350); light-independent protochlorophyllide reductase subunit B: bchB (RZS32_013360).
* Heme <=> Heme O. Heme + H2O + trans,trans-Farnesyl diphosphate <=> Heme O + Diphosphate (R07411, EC 2.5.1.141). Catalysed by heme o synthase: cyoE (RZS32_012395).
* Heme O <=> Heme A. Heme O + H2O + 2 Acceptor <=> Heme A + 2 Reduced acceptor (R07412, EC 1.17.99.9). Catalysed by heme a synthase: ctaA (RZS32_016675).
* UMP <=> UTP. UTP + H2O <=> UMP + Diphosphate (R00662, EC 3.6.1.9). Catalysed by nucleoside triphosphate diphosphatase: mazG.
* UMP <=> Uridine. UMP + H2O <=> Uridine + Orthophosphate (R00963, EC 3.1.3.5). Catalysed by 5'/3'-nucleotidase: surE.
* UMP <=> Uracil. UMP + Diphosphate <=> Uracil + 5-Phospho-alpha-D-ribose 1-diphosphate (R00966, EC 2.4.2.9). Catalysed by uracil phosphoribosyltransferase: upp (RZS32_012545).
* 4-Hydroxybenzoate <=> 3,4-Dihydroxybenzoate. 4-Hydroxybenzoate + Oxygen + NADPH + H+ <=> 3,4-Dihydroxybenzoate + NADP+ + H2O (R01298, EC 1.14.13.2). Catalysed by p-hydroxybenzoate 3-monooxygenase: pobA (RZS32_013775).
* 2-Polyprenyl-6-methoxy-1,4-benzoquinone <=> 2-Polyprenyl-3-methyl-6-methoxy-1,4-benzoquinone. 2-Polyprenyl-6-methoxy-1,4-benzoquinone + S-Adenosyl-L-methionine <=> 2-Polyprenyl-3-methyl-6-methoxy-1,4-benzoquinone + S-Adenosyl-L-homocysteine (R08774). Catalysed by demethylmenaquinone methyltransferase / 2-methoxy-6-polyprenyl-1,4-benzoquinol methylase: ubiE.
* Links Ubiquinol and Ubiquinone. 2 Ubiquinol + Oxygen + 4 H+ <=> 2 Ubiquinone + 2 H2O + 4 H+ (R11325, EC 7.1.1.7). Catalysed by cytochrome bd ubiquinol oxidase subunit II: RZS32_006145.
* UDP-N-acetylmuramoyl-L-alanyl-gamma-D-glutamyl-meso-2,6-diaminopimelate <=> UDP-N-acetylmuramoyl-L-alanyl-D-glutamyl-6-carboxy-L-lysyl-D-alanyl-D-alanine. ATP + UDP-N-acetylmuramoyl-L-alanyl-gamma-D-glutamyl-meso-2,6-diaminopimelate + D-Alanyl-D-alanine <=> ADP + Orthophosphate + UDP-N-acetylmuramoyl-L-alanyl-D-glutamyl-6-carboxy-L-lysyl-D-alanyl-D-alanine (R04617, EC 6.3.2.10). Catalysed by UDP-N-acetylmuramoyl-tripeptide--D-alanyl-D-alanine ligase: murF (RZS32_014705).
* UDP-N-acetylmuramoyl-L-alanyl-D-glutamyl-6-carboxy-L-lysyl-D-alanyl-D-alanine <=> Undecaprenyl-diphospho-N-acetylmuramoyl-L-alanyl-D-glutamyl-meso-2,6-diaminopimeloyl-D-alanyl-D-alanine. UDP-N-acetylmuramoyl-L-alanyl-D-glutamyl-6-carboxy-L-lysyl-D-alanyl-D-alanine + di-trans,poly-cis-Undecaprenyl phosphate <=> UMP + Undecaprenyl-diphospho-N-acetylmuramoyl-L-alanyl-D-glutamyl-meso-2,6-diaminopimeloyl-D-alanyl-D-alanine (R05630, EC 2.7.8.13). Catalysed by phospho-N-acetylmuramoyl-pentapeptide-transferase: mraY (RZS32_014710).
* UDP-glucose <=> D-Glucose 1-phosphate. UDP-glucose + H2O <=> UMP + D-Glucose 1-phosphate (R00287, EC 3.6.1.9). Catalysed by nucleoside triphosphate diphosphatase: mazG.
* O-Succinyl-L-homoserine <=> L-Homocysteine. O-Succinyl-L-homoserine + Hydrogen sulfide <=> L-Homocysteine + Succinate (R01288, EC 2.5.1.-). Catalysed by O-succinylhomoserine sulfhydrylase: metZ (RZS32_000960).
* (Indol-3-yl)acetamide <=> Indole-3-acetate. (Indol-3-yl)acetamide + H2O <=> Indole-3-acetate + Ammonia (R03096, EC 3.5.1.4). Catalysed by amidase: RZS32_018075.
* (Indol-3-yl)acetamide <=> 3-Indoleacetonitrile. (Indol-3-yl)acetamide <=> 3-Indoleacetonitrile + H2O (R04020, EC 4.2.1.84). Catalysed by nitrile hydratase subunit alpha: nthA (RZS32_005035).
* 3-Hydroxyanthranilate <=> Cinnavalininate. 2 3-Hydroxyanthranilate + 4 Oxygen <=> Cinnavalininate + 2 Superoxide + 2 Hydrogen peroxide + 2 H+ (R02670, EC 1.11.1.21). Catalysed by catalase-peroxidase: katG.
* Nicotinate D-ribonucleotide <=> Nicotinate. Nicotinate D-ribonucleotide + Diphosphate + ADP + Orthophosphate <=> Nicotinate + 5-Phospho-alpha-D-ribose 1-diphosphate + ATP + H2O + H+ (R01724, EC 6.3.4.21). Catalysed by nicotinate phosphoribosyltransferase: pncB (RZS32_008700).
* Nicotinate <=> Nicotinamide. Nicotinamide + H2O <=> Nicotinate + Ammonia (R01268, EC 3.5.1.19). Catalysed by nicotinamidase/pyrazinamidase: pncA (RZS32_004645).
* Nicotinate D-ribonucleotide <=> Deamino-NAD+. Deamino-NAD+ + H2O <=> AMP + Nicotinate D-ribonucleotide (R03004, EC 3.6.1.22, 3.6.1.9). Catalysed by NAD+ diphosphatase: nudC (RZS32_004925); nucleoside triphosphate diphosphatase: mazG.
* Nicotinate D-ribonucleotide <=> Nicotinate D-ribonucleoside. Nicotinate D-ribonucleotide + H2O <=> Nicotinate D-ribonucleoside + Orthophosphate (R03346, EC 3.1.3.5). Catalysed by 5'/3'-nucleotidase: surE.
* NAD+ <=> NADP+. NADPH + NAD+ <=> NADP+ + NADH (R00112, EC 1.6.1.1). Catalysed by NAD(P) transhydrogenase: sthA (RZS32_007085).
* NAD+ <=> NADP+. NADPH + NAD+ + H+ <=> NADP+ + NADH + H+ (R13176, EC 7.1.1.1). Catalysed by proton-translocating NAD(P)+ transhydrogenase subunit beta: RZS32_003330.
* dGDP <=> dGTP. dGTP + Pyruvate <=> dGDP + Phosphoenolpyruvate (R01858, EC 2.7.1.40). Catalysed by pyruvate kinase: pyk.
* dGDP <=> dGMP. ATP + dGMP <=> ADP + dGDP (R02090, EC 2.7.4.8). Catalysed by guanylate kinase: gmk.
* dCDP <=> dCMP. ATP + dCMP <=> ADP + dCDP (R01665, EC 2.7.4.25). Catalysed by CMP/dCMP kinase: cmk.
* L-Alanine <=> Pyruvate. L-Alanine + NAD+ + H2O <=> Pyruvate + Ammonia + NADH + H+ (R00396, EC 1.4.1.1). Catalysed by alanine dehydrogenase: ald (RZS32_006445).
* L-Alanine <=> D-Alanine (R00401, EC 5.1.1.1). Catalysed by alanine racemase: alr (RZS32_000735).
* Formate <=> CO2. Formate + NAD+ <=> H+ + CO2 + NADH (R00519, EC 1.17.1.9). Catalysed by formate dehydrogenase major subunit: RZS32_011600; formate dehydrogenase iron-sulfur subunit: fdh3B (RZS32_011605).
* Formyl-CoA + Oxalate <=> Oxalyl-CoA + Formate. Formyl-CoA + Oxalate <=> Formate + Oxalyl-CoA (R07290, EC 2.8.3.16). Catalysed by formyl-CoA transferase: frc (RZS32_013430).
* 4-Guanidinobutanamide <=> 4-Guanidinobutanoate. 4-Guanidinobutanamide + H2O <=> 4-Guanidinobutanoate + Ammonia (R03180, EC 3.5.1.4). Catalysed by amidase: RZS32_018075.
* 4-Guanidinobutanoate <=> 4-Aminobutanoate. L-Arginine + 4-Aminobutanoate <=> L-Ornithine + 4-Guanidinobutanoate (R01989, EC 2.1.4.1). Catalysed by glycine amidinotransferase: RZS32_016065.
* L-Arginine <=> 5-Guanidino-2-oxopentanoate. L-Arginine + Pyruvate <=> 5-Guanidino-2-oxopentanoate + L-Alanine (R08197, EC 2.6.1.84). Catalysed by arginine:pyruvate transaminase: RZS32_000050.
* Indole <=> L-Tryptophan. L-Serine + Indole <=> L-Tryptophan + H2O (R00674, EC 4.2.1.20). Catalysed by tryptophan synthase alpha chain: trpA.
* Pyridoxal phosphate <=> Pyridoxamine phosphate. Pyridoxamine phosphate + H2O + Oxygen <=> Pyridoxal phosphate + Ammonia + Hydrogen peroxide (R00277, EC 1.4.3.5). Catalysed by pyridoxamine 5'-phosphate oxidase: pdxH.
* dTTP <=> dTMP. dTTP + H2O <=> dTMP + Diphosphate (R11323, EC 3.6.1.9). Catalysed by nucleoside triphosphate diphosphatase: mazG.
* Thymidine <=> dTMP. dTMP + H2O <=> Thymidine + Orthophosphate (R01569, EC 3.1.3.5). Catalysed by 5'/3'-nucleotidase: surE.
* 3-Hydroxypimeloyl-CoA <=> 3-Oxopimeloyl-CoA. 3-Hydroxypimeloyl-CoA + NAD+ <=> 3-Oxopimeloyl-CoA + NADH + H+ (R05305, EC 1.1.1.35). Catalysed by 3-hydroxyacyl-CoA dehydrogenase: RZS32_013845.
* 1-Hydroxy-1,2-dihydrolycopene <=> 3,4-Dihydroanhydrorhodovibrin. 1-Hydroxy-1,2-dihydrolycopene + S-Adenosyl-L-methionine <=> 3,4-Dihydroanhydrorhodovibrin + S-Adenosyl-L-homocysteine (R07527, EC 2.1.1.210). Catalysed by demethylspheroidene O-methyltransferase: RZS32_013225.
* 3',4'-Dihydrorhodovibrin <=> 3,4,3',4'-Tetrahydrospirilloxanthin. 3',4'-Dihydrorhodovibrin + S-Adenosyl-L-methionine <=> 3,4,3',4'-Tetrahydrospirilloxanthin + S-Adenosyl-L-homocysteine (R07529, EC 2.1.1.210). Catalysed by demethylspheroidene O-methyltransferase: RZS32_013225.
* Reduced FMN <=> Dimethylbenzimidazole. Reduced FMN + Oxygen <=> Dimethylbenzimidazole + D-Erythrose 4-phosphate + H2O (R09083, EC 1.13.11.79). Catalysed by 5,6-dimethylbenzimidazole synthase: bluB (RZS32_005410).
* S-Formylglutathione <=> Formate. S-Formylglutathione + H2O <=> Formate + Glutathione (R00527, EC 3.1.2.12). Catalysed by S-formylglutathione hydrolase: fghA (RZS32_007080).
* Methylamine <=> N-Methyl-L-glutamate. Methylamine + L-Glutamate <=> Ammonia + N-Methyl-L-glutamate (R01586, EC 2.1.1.21). Catalysed by methylamine---glutamate N-methyltransferase subunit A: RZS32_004830; methylamine---glutamate N-methyltransferase subunit B: RZS32_004825, RZS32_017950.
* Molybdoenzyme molybdenum cofactor <=> Guanylyl molybdenum cofactor. Molybdoenzyme molybdenum cofactor + GTP <=> Guanylyl molybdenum cofactor + Diphosphate (R11581, EC 2.7.7.77). Catalysed by molybdenum cofactor guanylyltransferase: mobA (RZS32_005545).
* N-Methylhydantoin <=> N-Carbamoylsarcosine. ATP + N-Methylhydantoin + 2 H2O <=> ADP + Orthophosphate + N-Carbamoylsarcosine (R03187, EC 3.5.2.14). Catalysed by N-methylhydantoinase A: RZS32_006510; N-methylhydantoinase B: RZS32_007300.
* 3'-Phosphoadenylyl sulfate <=> Adenylyl sulfate. 3'-Phosphoadenylyl sulfate + H2O <=> Adenylyl sulfate + Orthophosphate (R00508, EC 3.1.3.7). Catalysed by 3'(2'), 5'-bisphosphate nucleotidase: cysQ (RZS32_008105).
* sn-Glycerol 3-phosphate <=> Glycerol. ATP + Glycerol <=> ADP + sn-Glycerol 3-phosphate (R00847, EC 2.7.1.30). Catalysed by glycerol kinase: glpK (RZS32_013070).
* sn-Glycerol 3-phosphate <=> 1-Acyl-sn-glycerol 3-phosphate. Acyl phosphate + sn-Glycerol 3-phosphate <=> 1-Acyl-sn-glycerol 3-phosphate + Orthophosphate (R12241, EC 2.3.1.275). Catalysed by acyl phosphate:glycerol-3-phosphate acyltransferase: plsY (RZS32_010510).
* CDP-diacylglycerol <=> Phosphatidylglycerophosphate. CDP-diacylglycerol + sn-Glycerol 3-phosphate <=> CMP + Phosphatidylglycerophosphate (R01801, EC 2.7.8.5). Catalysed by CDP-diacylglycerol---glycerol-3-phosphate 3-phosphatidyltransferase: pgsA (RZS32_006935).
* Phosphatidylglycerophosphate <=> Phosphatidylglycerol. Phosphatidylglycerophosphate + H2O <=> Phosphatidylglycerol + Orthophosphate (R02029, EC 3.1.3.27). Catalysed by phosphatidylglycerophosphatase A: RZS32_015915.
* D-Glucose 6-phosphate <=> D-Fructose 6-phosphate (R00771, EC 5.3.1.9). Catalysed by glucose-6-phosphate isomerase: pgi.
* Glutathione <=> Cys-Gly. Glutathione + H2O <=> Cys-Gly + L-Glutamate (R00494, EC 3.4.19.13). Catalysed by gamma-glutamyltranspeptidase / glutathione hydrolase: RZS32_005235.
* Cys-Gly <=> Glycine + L-Cysteine. Cys-Gly + H2O <=> L-Cysteine + Glycine (R00899, EC 3.4.11.1, 3.4.11.2). Catalysed by leucyl aminopeptidase: RZS32_009715; aminopeptidase N: pepN (RZS32_003365).
* Glutathione <=> (5-L-Glutamyl)-L-amino acid. Glutathione + L-Amino acid <=> Cys-Gly + (5-L-Glutamyl)-L-amino acid (R01262, EC 2.3.2.2). Catalysed by gamma-glutamyltranspeptidase / glutathione hydrolase: RZS32_005235.
* R-S-Glutathione <=> R-S-Cysteinylglycine. R-S-Glutathione + H2O <=> R-S-Cysteinylglycine + L-Glutamate (R03916, EC 2.3.2.2). Catalysed by gamma-glutamyltranspeptidase / glutathione hydrolase: RZS32_005235.
* R-S-Cysteinylglycine <=> S-Substituted L-cysteine. R-S-Cysteinylglycine + H2O <=> S-Substituted L-cysteine + Glycine (R04951, EC 3.4.11.1, 3.4.11.2). Catalysed by leucyl aminopeptidase: RZS32_009715; aminopeptidase N: pepN.
* Glutathione disulfide <=> Glutathione. 2 Glutathione + NADP+ <=> Glutathione disulfide + NADPH + H+ (R00115, EC 1.8.1.7). Catalysed by glutathione reductase (NADPH): gorA (RZS32_007180).
* Glutathione disulfide <=> Glutathione. Hydrogen peroxide + 2 Glutathione <=> Glutathione disulfide + 2 H2O (R00274, EC 1.11.1.9). Catalysed by glutathione peroxidase: RZS32_008260.
* (R)-2,3-Dihydroxypropane-1-sulfonate <=> (2R)-3-Sulfolactate. (R)-2,3-Dihydroxypropane-1-sulfonate + 2 NAD+ + H2O <=> (2R)-3-Sulfolactate + 2 NADH + 2 H+ (R09545, EC 1.1.1.308). Catalysed by sulfopropanediol 3-dehydrogenase: hisD (RZS32_001925).
* Peptide <=> L-Proline. Peptide + H2O <=> L-Proline + Peptide (R00135, EC 3.4.11.5). Catalysed by proline iminopeptidase: pip (RZS32_008015).
* (R,R)-Tartaric acid <=> Oxaloacetate. (R,R)-Tartaric acid <=> Oxaloacetate + H2O (R00339, EC 4.2.1.32). Catalysed by L(+)-tartrate dehydratase alpha subunit: RZS32_002280; L(+)-tartrate dehydratase beta subunit: RZS32_002270.
* ITP <=> IMP. ITP + H2O <=> IMP + Diphosphate (R00720, EC 3.6.1.66). Catalysed by XTP/dITP diphosphohydrolase: rdgB; nucleoside triphosphate diphosphatase: mazG.
* ITP <=> IDP. ATP + IDP <=> ADP + ITP (R00722, EC 2.7.4.6). Catalysed by nucleoside-diphosphate kinase: ndk.
* Acyl-[acyl-carrier protein] <=> trans-2,3-Dehydroacyl-[acyl-carrier protein]. Acyl-[acyl-carrier protein] + NADP+ <=> trans-2,3-Dehydroacyl-[acyl-carrier protein] + NADPH + H+ (R01404, EC 1.3.1.10). Catalysed by enoyl-[acyl-carrier protein] reductase I: fabI.
* Cob(I)alamin <=> Cobamide coenzyme. ATP + Cob(I)alamin <=> Triphosphate + Cobamide coenzyme (R01492, EC 2.5.1.17). Catalysed by cob(I)alamin adenosyltransferase: cobO.
* Deoxycytidine <=> dCMP. dCMP + H2O <=> Deoxycytidine + Orthophosphate (R01664, EC 3.1.3.5). Catalysed by 5'/3'-nucleotidase: surE.
* Pyridoxal <=> Pyridoxamine. Pyridoxamine + H2O + Oxygen <=> Pyridoxal + Ammonia + Hydrogen peroxide (R01710, EC 1.4.3.5). Catalysed by pyridoxamine 5'-phosphate oxidase: pdxH.
* Pyridoxal <=> Pyridoxine. Pyridoxine + Oxygen <=> Pyridoxal + Hydrogen peroxide (R01711, EC 1.4.3.5). Catalysed by pyridoxamine 5'-phosphate oxidase: pdxH.
* (R)-S-Lactoylglutathione <=> (R)-Lactate. (R)-S-Lactoylglutathione + H2O <=> Glutathione + (R)-Lactate (R01736, EC 3.1.2.6). Catalysed by hydroxyacylglutathione hydrolase: gloB (RZS32_004485).
* O-Acetyl-L-homoserine <=> L-Homoserine. Acetyl-CoA + L-Homoserine <=> CoA + O-Acetyl-L-homoserine (R01776, EC 2.3.1.31). Catalysed by homoserine O-succinyltransferase/O-acetyltransferase: metA.
* Nicotinamide-beta-riboside <=> Nicotinamide D-ribonucleotide. Nicotinamide D-ribonucleotide + H2O <=> Nicotinamide-beta-riboside + Orthophosphate (R02323, EC 3.1.3.5). Catalysed by 5'/3'-nucleotidase: surE.
* Nicotinamide D-ribonucleotide <=> NAD+. NAD+ + H2O <=> AMP + Nicotinamide D-ribonucleotide (R00103, EC 3.6.1.22, 3.6.1.9). Catalysed by NAD+ diphosphatase: nudC; nucleoside triphosphate diphosphatase: mazG.
* Deoxyuridine <=> dUMP. dUMP + H2O <=> Deoxyuridine + Orthophosphate (R02102, EC 3.1.3.5). Catalysed by 5'/3'-nucleotidase: surE.
* beta-D-Fructose 6-phosphate <=> alpha-D-Glucose 6-phosphate. alpha-D-Glucose 6-phosphate <=> beta-D-Fructose 6-phosphate (R02740, EC 5.3.1.9). Catalysed by glucose-6-phosphate isomerase: pgi.
* 3-Oxoacyl-[acyl-carrier protein] <=> (3R)-3-Hydroxyacyl-[acyl-carrier protein]. (3R)-3-Hydroxyacyl-[acyl-carrier protein] + NADP+ <=> 3-Oxoacyl-[acyl-carrier protein] + NADPH + H+ (R02767, EC 1.1.1.100). Catalysed by 3-oxoacyl-[acyl-carrier protein] reductase: RZS32_004680.
* (3R)-3-Hydroxyacyl-[acyl-carrier protein] <=> trans-2,3-Dehydroacyl-[acyl-carrier protein]. (3R)-3-Hydroxyacyl-[acyl-carrier protein] <=> trans-2,3-Dehydroacyl-[acyl-carrier protein] + H2O (R10208, EC 4.2.1.59). Catalysed by 3-hydroxyacyl-[acyl-carrier protein] dehydratase / trans-2-decenoyl-[acyl-carrier protein] isomerase: fabA; 3-hydroxyacyl-[acyl-carrier-protein] dehydratase: fabZ.
* UDP-N-acetylmuramoyl-L-alanine <=> UDP-N-acetylmuramoyl-L-alanyl-D-glutamate. ATP + UDP-N-acetylmuramoyl-L-alanine + D-Glutamate <=> ADP + Orthophosphate + UDP-N-acetylmuramoyl-L-alanyl-D-glutamate (R02783, EC 6.3.2.9). Catalysed by UDP-N-acetylmuramoylalanine--D-glutamate ligase: murD (RZS32_014720).
* UDP-N-acetylmuramoyl-L-alanyl-gamma-D-glutamyl-L-lysine <=> UDPMurNAc(oyl-L-Ala-D-gamma-Glu-L-Lys-D-Ala-D-Ala). ATP + UDP-N-acetylmuramoyl-L-alanyl-gamma-D-glutamyl-L-lysine + D-Alanyl-D-alanine <=> ADP + Orthophosphate + UDPMurNAc(oyl-L-Ala-D-gamma-Glu-L-Lys-D-Ala-D-Ala) (R04573, EC 6.3.2.10). Catalysed by UDP-N-acetylmuramoyl-tripeptide--D-alanyl-D-alanine ligase: murF.
* UDPMurNAc(oyl-L-Ala-D-gamma-Glu-L-Lys-D-Ala-D-Ala) <=> MurAc(oyl-L-Ala-D-gamma-Glu-L-Lys-D-Ala-D-Ala)-diphospho-undecaprenol. UDPMurNAc(oyl-L-Ala-D-gamma-Glu-L-Lys-D-Ala-D-Ala) + di-trans,poly-cis-Undecaprenyl phosphate <=> UMP + MurAc(oyl-L-Ala-D-gamma-Glu-L-Lys-D-Ala-D-Ala)-diphospho-undecaprenol (R05629, EC 2.7.8.13). Catalysed by phospho-N-acetylmuramoyl-pentapeptide-transferase: mraY.
* XTP <=> Xanthosine 5'-phosphate. XTP + H2O <=> Xanthosine 5'-phosphate + Diphosphate (R02720, EC 3.6.1.66). Catalysed by XTP/dITP diphosphohydrolase: rdgB.
* UDP-N-acetylmuramoyl-L-alanine <=> UDP-N-acetylmuramate. ATP + UDP-N-acetylmuramate + L-Alanine <=> ADP + Orthophosphate + UDP-N-acetylmuramoyl-L-alanine (R03193, EC 6.3.2.8). Catalysed by UDP-N-acetylmuramate--alanine ligase: murC (RZS32_014735).
* 3-Carboxy-cis,cis-muconate <=> 3,4-Dihydroxybenzoate. 3,4-Dihydroxybenzoate + Oxygen <=> 3-Carboxy-cis,cis-muconate (R01631, EC 1.13.11.3). Catalysed by protocatechuate 3,4-dioxygenase, alpha subunit: pcaG (RZS32_002450); protocatechuate 3,4-dioxygenase, beta subunit: pcaH (RZS32_002445).
* 2',3'-Cyclic AMP <=> 3'-AMP. 2',3'-Cyclic AMP + H2O <=> 3'-AMP (R03537, EC 3.1.4.16). Catalysed by 2',3'-cyclic-nucleotide 2'-phosphodiesterase / 3'-nucleotidase: RZS32_004920.
* 3'-AMP <=> Adenosine. 3'-AMP + H2O <=> Adenosine + Orthophosphate (R01562, EC 3.1.3.6). Catalysed by 2',3'-cyclic-nucleotide 2'-phosphodiesterase / 3'-nucleotidase: RZS32_004920; 5'/3'-nucleotidase: surE.
* 2',3'-Cyclic UMP <=> 3'-UMP. 2',3'-Cyclic UMP + H2O <=> 3'-UMP (R03538, EC 3.1.4.16). Catalysed by 2',3'-cyclic-nucleotide 2'-phosphodiesterase / 3'-nucleotidase: RZS32_004920.
* 3'-UMP <=> Uridine. 3'-UMP + H2O <=> Uridine + Orthophosphate (R01877, EC 3.1.3.6). Catalysed by 2',3'-cyclic-nucleotide 2'-phosphodiesterase / 3'-nucleotidase: RZS32_004920; 5'/3'-nucleotidase: surE.
* Carbamate <=> Carbamoyl phosphate. ATP + Carbamate <=> ADP + Carbamoyl phosphate (R01395, EC 6.3.5.5). Catalysed by carbamoyl-phosphate synthase large subunit: carB; carbamoyl-phosphate synthase small subunit: carA.
* L-Selenocysteine <=> L-Alanine + Hydrogen selenide. L-Selenocysteine + Reduced acceptor <=> Hydrogen selenide + L-Alanine + Acceptor (R03599, EC 4.4.1.16). Catalysed by cysteine desulfurase / selenocysteine lyase: RZS32_015810.
* Glutaminyl-tRNA <=> L-Glutamyl-tRNA(Gln). Glutaminyl-tRNA + L-Glutamate + Orthophosphate + ADP <=> L-Glutamyl-tRNA(Gln) + L-Glutamine + ATP + H2O (R03905, EC 6.3.5.7). Catalysed by aspartyl-tRNA(Asn)/glutamyl-tRNA(Gln) amidotransferase subunit A: gatA (RZS32_014085); aspartyl-tRNA(Asn)/glutamyl-tRNA(Gln) amidotransferase subunit C: gatC (RZS32_014090).
* 2',3'-Cyclic CMP <=> 3'-CMP. 2',3'-Cyclic CMP + H2O <=> 3'-CMP (R03929, EC 3.1.4.16). Catalysed by 2',3'-cyclic-nucleotide 2'-phosphodiesterase / 3'-nucleotidase: RZS32_004920.
* 3'-CMP <=> Cytidine. 3'-CMP + H2O <=> Cytidine + Orthophosphate (R02370, EC 3.1.3.6). Catalysed by 2',3'-cyclic-nucleotide 2'-phosphodiesterase / 3'-nucleotidase: RZS32_004920; 5'/3'-nucleotidase: surE.
* L-Selenomethionine <=> Selenomethionyl-tRNA(Met). ATP + L-Selenomethionine + tRNA(Met) <=> AMP + Diphosphate + Selenomethionyl-tRNA(Met) (R04773, EC 6.1.1.10). Catalysed by methionyl-tRNA synthetase: metG (RZS32_003670).
* 2',3'-Cyclic GMP <=> Guanosine 3'-phosphate. 2',3'-Cyclic GMP + H2O <=> Guanosine 3'-phosphate (R05135, EC 3.1.4.16). Catalysed by 2',3'-cyclic-nucleotide 2'-phosphodiesterase / 3'-nucleotidase: RZS32_004920.
* Guanosine 3'-phosphate <=> Guanosine. Guanosine 3'-phosphate + H2O <=> Guanosine + Orthophosphate (R02148, EC 3.1.3.6). Catalysed by 2',3'-cyclic-nucleotide 2'-phosphodiesterase / 3'-nucleotidase: RZS32_004920; 5'/3'-nucleotidase: surE.
* Chloroacetic acid <=> Glycolate. Chloroacetic acid + H2O <=> Glycolate + Hydrochloric acid (R05287, EC 3.8.1.2). Catalysed by 2-haloacid dehalogenase: RZS32_013800.
* Cobalt-precorrin 3 <=> Cobalt-precorrin 4. Cobalt-precorrin 3 + S-Adenosyl-L-methionine <=> Cobalt-precorrin 4 + S-Adenosyl-L-homocysteine (R05809, EC 2.1.1.131). Catalysed by cobalt-precorrin 5A hydrolase / cobalt-factor III methyltransferase / precorrin-3B C17-methyltransferase: cobJ.
* Chlorophyll b <=> Chlorophyllide b. Chlorophyllide b + Phytyl diphosphate <=> Chlorophyll b + Diphosphate (R09067, EC 2.5.1.62). Catalysed by chlorophyll/bacteriochlorophyll a synthase: chlG.
* (S)-2-Aminobutanoate <=> 2-Oxobutanoate. (S)-2-Aminobutanoate + 2-Oxoglutarate <=> 2-Oxobutanoate + L-Glutamate (R10991, EC 2.6.1.42). Catalysed by branched-chain amino acid aminotransferase: RZS32_009520.
* gamma-L-Glutamyl-L-2-aminobutyrate <=> Ophthalmate. ATP + gamma-L-Glutamyl-L-2-aminobutyrate + Glycine <=> ADP + Orthophosphate + Ophthalmate (R10994, EC 6.3.2.3). Catalysed by glutathione synthase: gshB.
* Acyl-[acyl-carrier protein] <=> Acyl phosphate. Acyl-[acyl-carrier protein] + Orthophosphate <=> Acyl phosphate + Acyl-carrier protein (R12240, EC 2.3.1.274). Catalysed by phosphate acyltransferase: plsX (RZS32_015665).
* Acyl-[acyl-carrier protein] + Malonyl-[acyl-carrier protein] <=> 3-Oxoacyl-[acyl-carrier protein] + CO2 + Acyl-carrier protein (R02768, EC 2.3.1.179, 2.3.1.41). Catalysed by 3-oxoacyl-[acyl-carrier-protein] synthase I: fabB; 3-oxoacyl-[acyl-carrier-protein] synthase II: fabF.
* Magnesium protoporphyrin monomethyl ester + S-Adenosyl-L-methionine + H2O <=> 13(1)-Hydroxy-magnesium-protoporphyrin IX 13-monomethyl ester + 5'-Deoxyadenosine + L-Methionine (R06268, EC 1.21.98.3). Catalysed by anaerobic magnesium-protoporphyrin IX monomethyl ester cyclase: bchE (RZS32_016545).
* 13(1)-Hydroxy-magnesium-protoporphyrin IX 13-monomethyl ester + S-Adenosyl-L-methionine <=> 13(1)-Oxo-magnesium-protoporphyrin IX 13-monomethyl ester + 5'-Deoxyadenosine + L-Methionine (R06269, EC 1.21.98.3). Catalysed by anaerobic magnesium-protoporphyrin IX monomethyl ester cyclase: bchE.
* 13(1)-Oxo-magnesium-protoporphyrin IX 13-monomethyl ester + S-Adenosyl-L-methionine <=> Divinylprotochlorophyllide + 5'-Deoxyadenosine + L-Methionine (R06270, EC 1.21.98.3). Catalysed by anaerobic magnesium-protoporphyrin IX monomethyl ester cyclase: bchE.

Other genes on the map
* ccoN (RZS32_009985): cytochrome c oxidase cbb3-type subunit I [K00404; EC 7.1.1.9]
* ccoO (RZS32_009990): cytochrome c oxidase cbb3-type subunit II [K00405]
* ccoP (RZS32_010000): cytochrome c oxidase cbb3-type subunit III [K00406]
* petA (RZS32_010150): ubiquinol-cytochrome c reductase iron-sulfur subunit [K00411; EC 7.1.1.8]
* petB (RZS32_010155): ubiquinol-cytochrome c reductase cytochrome b subunit [K00412]
* RZS32_006410: F0F1 ATP synthase subunit A [K02108]
* atpA (RZS32_004470): F-type H+/Na+-transporting ATPase subunit alpha [K02111; EC 7.1.2.2, 7.2.2.1]
* atpD (RZS32_004460): F-type H+/Na+-transporting ATPase subunit beta [K02112; EC 7.1.2.2, 7.2.2.1]
* RZS32_004475: F0F1 ATP synthase subunit delta [K02113]
* ctaD (RZS32_014220): cytochrome c oxidase subunit I [K02274; EC 7.1.1.9]
* coxB (RZS32_012390): cytochrome c oxidase subunit II [K02275; EC 7.1.1.9]
* mtgA (RZS32_008205): peptidoglycan glycosyltransferase [K03814; EC 2.4.99.28]
* pbpC (RZS32_008545): penicillin-binding protein 1C [K05367; EC 2.4.99.28]
* mrdA (RZS32_004620): penicillin-binding protein 2 [K05515; EC 3.4.16.4]
* RZS32_004945: cytochrome c family protein [K08738]

Modules complete in this genome
* Valine/isoleucine biosynthesis, pyruvate => valine / 2-oxobutanoate => isoleucine (M00019)
* Cysteine biosynthesis, serine => cysteine (M00021)
* Shikimate pathway, phosphoenolpyruvate + erythrose-4P => chorismate (M00022)
* Tryptophan biosynthesis, chorismate => tryptophan (M00023)
* C10-C20 isoprenoid biosynthesis, bacteria (M00364)
* Ornithine biosynthesis, glutamate => ornithine (M00028)
* Pyrimidine degradation, uracil => beta-alanine, thymine => 3-aminoisobutanoate (M00046)
* Adenine ribonucleotide biosynthesis, IMP => ADP,ATP (M00049)
* Cytochrome c oxidase, cbb3-type (M00156)
* Polyamine biosynthesis, arginine => ornithine => putrescine (M00134)
* NADH:quinone oxidoreductase, prokaryotes (M00144)
* Succinate dehydrogenase, prokaryotes (M00149)
* Citrate cycle, first carbon oxidation, oxaloacetate => 2-oxoglutarate (M00010)
* Glycolysis, core module involving three-carbon compounds (M00002)
* Gluconeogenesis, oxaloacetate => fructose-6P (M00003)
* Proline biosynthesis, glutamate => proline (M00015)
* Lysine biosynthesis, succinyl-DAP pathway, aspartate => lysine (M00016)
* Cytochrome bc1 complex respiratory unit (M00151)
* Cytochrome c oxidase, prokaryotes (M00155)
* UDP-Glc biosynthesis, Glc => UDP-Glc (M00549)
* Sulfur oxidation, SOX system, thiosulfate => sulfate (M00595)
* Isoleucine biosynthesis, threonine => 2-oxobutanoate => isoleucine (M00570)
* F-type ATPase, prokaryotes and chloroplasts (M00157)
* Leucine biosynthesis, 2-oxoisovalerate => 2-oxoisocaproate (M00432)
* Fatty acid biosynthesis, elongation (M00083)
* beta-Oxidation (M00087)
* CAM (Crassulacean acid metabolism), light (M00169)
* dTDP-L-Rha biosynthesis, Glc-1P => dTDP-L-Rha (M00793)
* PreQ1 biosynthesis, GTP => 7-Aminomethyl-7-deazaguanine (M00988)
* Spirilloxanthin biosynthesis, bacteria, lycopene => spirilloxanthin (M01039)
* UDP-GlcA/GalA biosynthesis, UDP-Glc => UDP-GlcA => UDP-GalA (M00999)
* GDP-L-Col biosynthesis, GDP-Man => GDP-L-Col (M01017)
